Glutathione metabolism in Yarrowia lipolytica
Subsystem of v4.1.2 (Halion1/dFBA-Y.lipo), a genome-scale metabolic model of Yarrowia lipolytica. It holds 23 reactions and 21 genes.

1. glutathione oxidoreductase (y000482), EC 1.8.1.7
   glutathione disulfide + H+ + NADPH → 2 glutathione + NADP(+)  (mitochondrion)
   Genes: YALI0F21219g and YALI0E18029g
   Evidence: PMID 14672937
   Note: Reaction included due to orthology with S. cerevisiae gene, added by getModelFromHomology

2. isocitrate dehydrogenase (y002131), EC 1.1.1.42
   isocitrate + NADP(+) → 2-oxoglutarate + CO2 + NADPH  (mitochondrion)
   Genes: YALI0F04095g
   Evidence: PMID 1989987, 8099357
   Note: Reaction included due to bidirectional BLAST with S. cerevisiae gene, added by getModelFromHomology

3. isocitrate dehydrogenase (NADP+), peroxisomal (y000661), EC 1.1.1.42
   isocitrate + NADP(+) → 2-oxoglutarate + CO2 + NADPH  (peroxisome)
   Genes: YALI0F04095g
   Evidence: PMID 9175438
   Note: Reaction included due to orthology and bidirectional BLAST with S. cerevisiae gene, added by getModelFromHomology

4. ornithine decarboxylase (y000817), EC 4.1.1.17
   H+ + ornithine → CO2 + putrescine  (cytoplasm)
   Genes: YALI0B11330g
   Note: Reaction included due to bidirectional BLAST with S. cerevisiae gene, added by getModelFromHomology

5. spermidine synthase (y001001), EC 2.5.1.16
   putrescine + S-adenosylmethioninamine → 5'-S-methyl-5'-thioadenosine + H+ + spermidine  (cytoplasm)
   Genes: YALI0E04763g or YALI0E33143g

6. spermine synthase (y001002), EC 2.5.1.22
   S-adenosylmethioninamine + spermidine → 5'-S-methyl-5'-thioadenosine + H+ + spermine  (cytoplasm)
   Genes: YALI0E04763g or YALI0E33143g

7. ribonucleotide reductase (y000974), EC 1.17.4.1
   ADP + TRX1 → dADP + H2O + TRX1 disulphide  (cytoplasm)
   Genes: YALI0B03630g or YALI0D03333g or YALI0F31735g

8. ribonucleotide reductase (y000975), EC 1.17.4.1
   ADP + TRX1 → dADP + H2O + TRX1 disulphide  (nucleus)
   Genes: YALI0B03630g or YALI0D03333g or YALI0F31735g

9. ribonucleotide reductase (y000976), EC 1.17.4.1
   CDP + TRX1 → dCDP + H2O + TRX1 disulphide  (cytoplasm)
   Genes: YALI0B03630g or YALI0D03333g or YALI0F31735g

10. ribonucleotide reductase (y000977), EC 1.17.4.1
   CDP + TRX1 → dCDP + H2O + TRX1 disulphide  (nucleus)
   Genes: YALI0B03630g or YALI0D03333g or YALI0F31735g

11. ribonucleotide reductase (y000978), EC 1.17.4.1
   GDP + TRX1 → dGDP + H2O + TRX1 disulphide  (cytoplasm)
   Genes: YALI0B03630g or YALI0D03333g or YALI0F31735g

12. ribonucleotide reductase (y000979), EC 1.17.4.1
   GDP + TRX1 → dGDP + H2O + TRX1 disulphide  (nucleus)
   Genes: YALI0B03630g or YALI0D03333g or YALI0F31735g

13. thioredoxin reductase (NADPH) (y001039), EC 1.8.1.7, 1.8.1.9
   H+ + NADPH + TRX1 disulphide → NADP(+) + TRX1  (mitochondrion)
   Genes: (YALI0F01496g and YALI0D27126g) or (YALI0F01496g and YALI0E18029g)
   Evidence: PMID 15701801
   Note: Reaction included due to orthology and bidirectional BLAST with S. cerevisiae gene, added by getModelFromHomology, manual curated grRules

14. 5-oxo-L-proline amidohydrolase (ATP-hydrolysing) (y300058), EC 3.5.2.9
   ATP + 2 H2O + 5-oxoproline → ADP + L-glutamate + phosphate  (cytoplasm)
   Genes: YALI0E02398g
   Note: Reaction included from KEGG

15. gamma-glutamylcysteine synthetase (y000460), EC 6.3.2.2
   ATP + L-cysteine + L-glutamate → ADP + H+ + L-gamma-glutamyl-L-cysteine + phosphate  (cytoplasm)
   Genes: YALI0E30129g
   Note: Reaction included due to orthology and bidirectional BLAST with S. cerevisiae gene, added by getModelFromHomology

16. glutathione synthetase (y000485), EC 6.3.2.3
   ATP + L-gamma-glutamyl-L-cysteine + L-glycine → ADP + glutathione + H+ + phosphate  (cytoplasm)
   Genes: YALI0C17831g
   Note: Reaction included due to orthology and bidirectional BLAST with S. cerevisiae gene, added by getModelFromHomology

17. g-glutamyltransferase (y000457), EC 2.3.2.2, 3.4.19.13
   glutathione + L-alanine → L-cysteinylglycine + L-gamma-glutamyl-L-alanine  (cytoplasm)
   Genes: YALI0C11363g
   Note: Reaction included due to orthology with S. cerevisiae gene, added by getModelFromHomology

18. glutathione gamma-glutamylaminopeptidase (y300063), EC 3.4.19.13
   glutathione + H2O ⇌ L-cysteinylglycine + L-glutamate  (cytoplasm)
   Genes: YALI0C11363g or YALI0C20669g
   Note: Reaction included from KEGG

19. glutathione peridoxase (y000483), EC 1.11.1.15, 1.11.1.9
   2 glutathione + hydrogen peroxide ⇌ glutathione disulfide + 2 H2O  (cytoplasm)
   Genes: YALI0C05467g or YALI0E02310g
   Note: Reaction included due to orthology with S. cerevisiae gene, added by getModelFromHomology

20. glutathione oxidoreductase (y000481), EC 1.8.1.7
   glutathione disulfide + H+ + NADPH → 2 glutathione + NADP(+)  (cytoplasm)
   Genes: (YALI0C05467g and YALI0E18029g) or (YALI0B13398g and YALI0E18029g)
   Note: Reaction included due to orthology and bidirectional BLAST with S. cerevisiae gene, added by getModelFromHomology, manual curated grRules

21. glucose 6-phosphate dehydrogenase (y000466), EC 1.1.1.49
   D-glucose 6-phosphate + NADP(+) → 6-O-phosphono-D-glucono-1,5-lactone + H+ + NADPH  (cytoplasm)
   Genes: YALI0E22649g
   Evidence: PMID 2269430
   Note: Reaction included due to orthology and bidirectional BLAST with S. cerevisiae gene, added by getModelFromHomology

22. isocitrate dehydrogenase (NADP) (y000659), EC 1.1.1.42
   isocitrate + NADP(+) → 2-oxoglutarate + CO2 + NADPH  (cytoplasm)
   Genes: YALI0F04095g
   Evidence: PMID 9175438
   Note: Reaction included due to orthology and bidirectional BLAST with S. cerevisiae gene, added by getModelFromHomology

23. phosphogluconate dehydrogenase (y000889), EC 1.1.1.44
   6-phospho-D-gluconate + NADP(+) → CO2 + D-ribulose 5-phosphate + NADPH  (cytoplasm)
   Genes: YALI0B15598g
   Evidence: PMID 24626
   Note: Reaction included due to orthology and bidirectional BLAST with S. cerevisiae gene, added by getModelFromHomology

Genes: YALI0C11363g, YALI0E30129g, YALI0E22649g, YALI0C05467g, YALI0E18029g, YALI0B13398g, YALI0F21219g, YALI0E02310g, YALI0C17831g, YALI0F04095g, YALI0B11330g, YALI0B15598g, YALI0B03630g, YALI0D03333g, YALI0F31735g, YALI0E04763g, YALI0E33143g, YALI0F01496g, YALI0D27126g, YALI0E02398g, YALI0C20669g